ATLASmodel_new (apachecolab/GEM-Generation-Pipeline): Reactions with no subsystem (part 100 of 453)
Organism: an organism or community that the file does not name
133845 reactions.

21763. R14492
   NADPH + Oxygen + H+ + Testolactone <=> H2O + NADP+|NADP|Nicotinamideadenine dinucleotide phosphate|beta-Nicotinamideadenine dinucleotide phosphate|TPN|Triphosphopyridinenucleotide| + 11beta,13-Dihydroxy-3-oxo-13,17-secoandrosta-1,4-dien-17-oic acid, delta-lactone

21764. R16567
   NADH|DPNH|Reducednicotinamide adenine dinucleotide| + Oxygen + H+ + Testolactone <=> H2O + NAD+|NAD|Nicotinamideadenine dinucleotide|DPN|Diphosphopyridinenucleotide|Nadide| + 11beta,13-Dihydroxy-3-oxo-13,17-secoandrosta-1,4-dien-17-oic acid, delta-lactone

21765. R20510
   Oxygen + 2 H+ + Testolactone <=> H2O + 11beta,13-Dihydroxy-3-oxo-13,17-secoandrosta-1,4-dien-17-oic acid, delta-lactone

21766. R15544
   NADH|DPNH|Reducednicotinamide adenine dinucleotide| + Oxygen + H+ + Deshydroxy-C-1027 chromophore <=> H2O + NAD+|NAD|Nicotinamideadenine dinucleotide|DPN|Diphosphopyridinenucleotide|Nadide| + C-1027 Chromophore

21767. R15545
   NADH|DPNH|Reducednicotinamide adenine dinucleotide| + Oxygen + H+ + Aromatized deshydroxy-C-1027 chromophore <=> H2O + NAD+|NAD|Nicotinamideadenine dinucleotide|DPN|Diphosphopyridinenucleotide|Nadide| + Aromatized C-1027 chromophore

21768. R15546
   NADH|DPNH|Reducednicotinamide adenine dinucleotide| + Oxygen + H+ + 3-(3-Hydroxyphenyl)propanoic acid <=> H2O + NAD+|NAD|Nicotinamideadenine dinucleotide|DPN|Diphosphopyridinenucleotide|Nadide| + 3,4-Dihydroxyphenylpropanoate

21769. R15548
   NADH|DPNH|Reducednicotinamide adenine dinucleotide| + Oxygen + H+ + L-Arabinose <=> H2O + NAD+|NAD|Nicotinamideadenine dinucleotide|DPN|Diphosphopyridinenucleotide|Nadide| + D-Xylonate

21770. R15549
   NADH|DPNH|Reducednicotinamide adenine dinucleotide| + Oxygen + H+ + 5'-Dehydroadenosine <=> H2O + NAD+|NAD|Nicotinamideadenine dinucleotide|DPN|Diphosphopyridinenucleotide|Nadide| + 9-Riburonosyladenine

21771. R15551
   NADH|DPNH|Reducednicotinamide adenine dinucleotide| + Oxygen + H+ + (2R)-1,2-Epoxypropane <=> H2O + NAD+|NAD|Nicotinamideadenine dinucleotide|DPN|Diphosphopyridinenucleotide|Nadide| + Glycidol

21772. R15553
   NADH|DPNH|Reducednicotinamide adenine dinucleotide| + Oxygen + H+ + 3-Methylgalangin <=> H2O + NAD+|NAD|Nicotinamideadenine dinucleotide|DPN|Diphosphopyridinenucleotide|Nadide| + 3-Methoxyapigenin

21773. R15554
   NADH|DPNH|Reducednicotinamide adenine dinucleotide| + Oxygen + H+ + Tectochrysin <=> H2O + NAD+|NAD|Nicotinamideadenine dinucleotide|DPN|Diphosphopyridinenucleotide|Nadide| + Genkwanin

21774. R15555
   NADH|DPNH|Reducednicotinamide adenine dinucleotide| + Oxygen + H+ + 10-Deoxysarpagine <=> H2O + NAD+|NAD|Nicotinamideadenine dinucleotide|DPN|Diphosphopyridinenucleotide|Nadide| + Sarpagine

21775. R15557
   NADH|DPNH|Reducednicotinamide adenine dinucleotide| + Oxygen + H+ + Patrinoside <=> H2O + NAD+|NAD|Nicotinamideadenine dinucleotide|DPN|Diphosphopyridinenucleotide|Nadide| + Kanokoside B

21776. R13720
   NADPH + Oxygen + H+ + Valerosidatum <=> H2O + NADP+|NADP|Nicotinamideadenine dinucleotide phosphate|beta-Nicotinamideadenine dinucleotide phosphate|TPN|Triphosphopyridinenucleotide| + Kanokoside B

21777. R14611
   NADPH + Oxygen + H+ + Patrinoside <=> H2O + NADP+|NADP|Nicotinamideadenine dinucleotide phosphate|beta-Nicotinamideadenine dinucleotide phosphate|TPN|Triphosphopyridinenucleotide| + Kanokoside B

21778. R16014
   NADH|DPNH|Reducednicotinamide adenine dinucleotide| + Oxygen + H+ + Valerosidatum <=> H2O + NAD+|NAD|Nicotinamideadenine dinucleotide|DPN|Diphosphopyridinenucleotide|Nadide| + Kanokoside B

21779. R19848
   Oxygen + 2 H+ + Patrinoside <=> H2O + Kanokoside B

21780. R21890
   NADH|DPNH|Reducednicotinamide adenine dinucleotide| + H+ + Kanokoside B <=> H2O + NAD+|NAD|Nicotinamideadenine dinucleotide|DPN|Diphosphopyridinenucleotide|Nadide| + Valerosidatum

21781. R15558
   NADH|DPNH|Reducednicotinamide adenine dinucleotide| + Oxygen + H+ + Deoxyloganin tetraacetate <=> H2O + NAD+|NAD|Nicotinamideadenine dinucleotide|DPN|Diphosphopyridinenucleotide|Nadide| + 7-Epiloganin tetraacetate

21782. R15559
   NADH|DPNH|Reducednicotinamide adenine dinucleotide| + Oxygen + H+ + 8-Epiiridotrial glucoside <=> H2O + NAD+|NAD|Nicotinamideadenine dinucleotide|DPN|Diphosphopyridinenucleotide|Nadide| + 7-Deoxyloganate

21783. R15560
   NADH|DPNH|Reducednicotinamide adenine dinucleotide| + Oxygen + H+ + Tarennoside <=> H2O + NAD+|NAD|Nicotinamideadenine dinucleotide|DPN|Diphosphopyridinenucleotide|Nadide| + Geniposidic acid

21784. R15561
   NADH|DPNH|Reducednicotinamide adenine dinucleotide| + Oxygen + H+ + 10-Deoxygeniposidic acid <=> H2O + NAD+|NAD|Nicotinamideadenine dinucleotide|DPN|Diphosphopyridinenucleotide|Nadide| + Geniposidic acid

21785. R15562
   NADH|DPNH|Reducednicotinamide adenine dinucleotide| + Oxygen + H+ + Lochnericine <=> H2O + NAD+|NAD|Nicotinamideadenine dinucleotide|DPN|Diphosphopyridinenucleotide|Nadide| + Horhammericine

21786. R15566
   NADH|DPNH|Reducednicotinamide adenine dinucleotide| + Oxygen + H+ + alpha-Methyl-m-tyramine <=> H2O + NAD+|NAD|Nicotinamideadenine dinucleotide|DPN|Diphosphopyridinenucleotide|Nadide| + Metaraminol

21787. R15567
   NADH|DPNH|Reducednicotinamide adenine dinucleotide| + Oxygen + H+ + 17-Methylmorphinan <=> H2O + NAD+|NAD|Nicotinamideadenine dinucleotide|DPN|Diphosphopyridinenucleotide|Nadide| + Levorphanol

21788. R15569
   NADH|DPNH|Reducednicotinamide adenine dinucleotide| + Oxygen + H+ + Deoxytubulosine <=> H2O + NAD+|NAD|Nicotinamideadenine dinucleotide|DPN|Diphosphopyridinenucleotide|Nadide| + Tubulosine

21789. R15570
   NADH|DPNH|Reducednicotinamide adenine dinucleotide| + Oxygen + H+ + Deoxytubulosine <=> H2O + NAD+|NAD|Nicotinamideadenine dinucleotide|DPN|Diphosphopyridinenucleotide|Nadide| + Alangimarckine

21790. R15571
   NADH|DPNH|Reducednicotinamide adenine dinucleotide| + Oxygen + H+ + alpha-Methyl-m-tyrosine <=> H2O + NAD+|NAD|Nicotinamideadenine dinucleotide|DPN|Diphosphopyridinenucleotide|Nadide| + Methyldopa anhydrous

21791. R15572
   NADH|DPNH|Reducednicotinamide adenine dinucleotide| + Oxygen + H+ + 2-Aminomalonate semialdehyde <=> H2O + NAD+|NAD|Nicotinamideadenine dinucleotide|DPN|Diphosphopyridinenucleotide|Nadide| + Aminomalonate

21792. R15573
   NADH|DPNH|Reducednicotinamide adenine dinucleotide| + Oxygen + H+ + N-Butyryl-L-homoserine lactone <=> H2O + NAD+|NAD|Nicotinamideadenine dinucleotide|DPN|Diphosphopyridinenucleotide|Nadide| + N-(3-(S)-Hydroxybutyryl)homoserine lactone

21793. R15574
   NADH|DPNH|Reducednicotinamide adenine dinucleotide| + Oxygen + H+ + Cyclo(L-Phe-L-Pro) <=> H2O + NAD+|NAD|Nicotinamideadenine dinucleotide|DPN|Diphosphopyridinenucleotide|Nadide| + Maculosin

21794. R15575
   NADH|DPNH|Reducednicotinamide adenine dinucleotide| + Oxygen + H+ + Gibberellin A51-catabolite <=> H2O + NAD+|NAD|Nicotinamideadenine dinucleotide|DPN|Diphosphopyridinenucleotide|Nadide| + Gibberellin A29-catabolite

21795. R15576
   NADH|DPNH|Reducednicotinamide adenine dinucleotide| + Oxygen + H+ + Gibberellin A51-catabolite <=> H2O + NAD+|NAD|Nicotinamideadenine dinucleotide|DPN|Diphosphopyridinenucleotide|Nadide| + Gibberellin A34-catabolite

21796. R15577
   NADH|DPNH|Reducednicotinamide adenine dinucleotide| + Oxygen + H+ + Gibberellin A14 aldehyde <=> H2O + NAD+|NAD|Nicotinamideadenine dinucleotide|DPN|Diphosphopyridinenucleotide|Nadide| + Gibberellin A14

21797. R15578
   NADH|DPNH|Reducednicotinamide adenine dinucleotide| + Oxygen + H+ + Gibberellin A29-catabolite <=> H2O + NAD+|NAD|Nicotinamideadenine dinucleotide|DPN|Diphosphopyridinenucleotide|Nadide| + Gibberellin A8-catabolite

21798. R15579
   NADH|DPNH|Reducednicotinamide adenine dinucleotide| + Oxygen + H+ + Gibberellin A12 <=> H2O + NAD+|NAD|Nicotinamideadenine dinucleotide|DPN|Diphosphopyridinenucleotide|Nadide| + Gibberellin A53

21799. R15580
   NADH|DPNH|Reducednicotinamide adenine dinucleotide| + Oxygen + H+ + Gibberellin A12 <=> H2O + NAD+|NAD|Nicotinamideadenine dinucleotide|DPN|Diphosphopyridinenucleotide|Nadide| + Gibberellin A15 open lactone

21800. R15581
   NADH|DPNH|Reducednicotinamide adenine dinucleotide| + Oxygen + H+ + Gibberellin A12 <=> H2O + NAD+|NAD|Nicotinamideadenine dinucleotide|DPN|Diphosphopyridinenucleotide|Nadide| + Gibberellin A14

21801. R15582
   NADH|DPNH|Reducednicotinamide adenine dinucleotide| + Oxygen + H+ + Gibberellin A14 <=> H2O + NAD+|NAD|Nicotinamideadenine dinucleotide|DPN|Diphosphopyridinenucleotide|Nadide| + Gibberellin A37 open lactone

21802. R15583
   NADH|DPNH|Reducednicotinamide adenine dinucleotide| + Oxygen + H+ + Gibberellin A15 open lactone <=> H2O + NAD+|NAD|Nicotinamideadenine dinucleotide|DPN|Diphosphopyridinenucleotide|Nadide| + Gibberellin A44 diacid

21803. R15584
   NADH|DPNH|Reducednicotinamide adenine dinucleotide| + Oxygen + H+ + Gibberellin A15 open lactone <=> H2O + NAD+|NAD|Nicotinamideadenine dinucleotide|DPN|Diphosphopyridinenucleotide|Nadide| + Gibberellin A37 open lactone

21804. R15586
   NADH|DPNH|Reducednicotinamide adenine dinucleotide| + Oxygen + H+ + Gibberellin A24 <=> H2O + NAD+|NAD|Nicotinamideadenine dinucleotide|DPN|Diphosphopyridinenucleotide|Nadide| + Gibberellin A36

21805. R15587
   NADH|DPNH|Reducednicotinamide adenine dinucleotide| + Oxygen + H+ + Gibberellin A9 <=> H2O + NAD+|NAD|Nicotinamideadenine dinucleotide|DPN|Diphosphopyridinenucleotide|Nadide| + Gibberellin A20

21806. R9688
   Oxygen + Gibberellin A20 <=> Hydrogen peroxide|H2O2|Oxydol| + Gibberellin A5

21807. R9520
   Oxygen + Dihydrocapsaicin <=> Hydrogen peroxide|H2O2|Oxydol| + Capsaicin

21808. R9524
   Oxygen + (25R)-3alpha,7alpha-Dihydroxy-5beta-cholestanoyl-CoA <=> Hydrogen peroxide|H2O2|Oxydol| + 3alpha,7alpha-Dihydroxy-5beta-cholest-24-enoyl-CoA

21809. R9542
   Oxygen + Vitamin D4 <=> Hydrogen peroxide|H2O2|Oxydol| + Vitamin D2

21810. R9551
   Oxygen + cis-9,10-Epoxystearic acid <=> Hydrogen peroxide|H2O2|Oxydol| + 9(10)-EpOME

21811. R17321
   NADPH + Oxygen + H+ + 9(10)-EpOME <=> H2O + NADP+|NADP|Nicotinamideadenine dinucleotide phosphate|beta-Nicotinamideadenine dinucleotide phosphate|TPN|Triphosphopyridinenucleotide| + 9,10-12,13-Diepoxyoctadecanoate

21812. R17404
   NADPH + Oxygen + H+ + Vernolic acid <=> H2O + NADP+|NADP|Nicotinamideadenine dinucleotide phosphate|beta-Nicotinamideadenine dinucleotide phosphate|TPN|Triphosphopyridinenucleotide| + 9,10-12,13-Diepoxyoctadecanoate

21813. R17491
   NADH|DPNH|Reducednicotinamide adenine dinucleotide| + Oxygen + H+ + 9(10)-EpOME <=> H2O + NAD+|NAD|Nicotinamideadenine dinucleotide|DPN|Diphosphopyridinenucleotide|Nadide| + 9,10-12,13-Diepoxyoctadecanoate

21814. R17552
   NADH|DPNH|Reducednicotinamide adenine dinucleotide| + Oxygen + H+ + Vernolic acid <=> H2O + NAD+|NAD|Nicotinamideadenine dinucleotide|DPN|Diphosphopyridinenucleotide|Nadide| + 9,10-12,13-Diepoxyoctadecanoate

21815. R15588
   NADH|DPNH|Reducednicotinamide adenine dinucleotide| + Oxygen + H+ + Gibberellin A9 <=> H2O + NAD+|NAD|Nicotinamideadenine dinucleotide|DPN|Diphosphopyridinenucleotide|Nadide| + Gibberellin A51

21816. R15589
   NADH|DPNH|Reducednicotinamide adenine dinucleotide| + Oxygen + H+ + Gibberellin A9 <=> H2O + NAD+|NAD|Nicotinamideadenine dinucleotide|DPN|Diphosphopyridinenucleotide|Nadide| + Gibberellin A4

21817. R15590
   NADH|DPNH|Reducednicotinamide adenine dinucleotide| + Oxygen + H+ + Gibberellin A4 <=> H2O + NAD+|NAD|Nicotinamideadenine dinucleotide|DPN|Diphosphopyridinenucleotide|Nadide| + Gibberellin A1

21818. R15591
   NADH|DPNH|Reducednicotinamide adenine dinucleotide| + Oxygen + H+ + Gibberellin A4 <=> H2O + NAD+|NAD|Nicotinamideadenine dinucleotide|DPN|Diphosphopyridinenucleotide|Nadide| + Gibberellin A34

21819. R15592
   NADH|DPNH|Reducednicotinamide adenine dinucleotide| + Oxygen + H+ + Gibberellin A51 <=> H2O + NAD+|NAD|Nicotinamideadenine dinucleotide|DPN|Diphosphopyridinenucleotide|Nadide| + Gibberellin A29

21820. R15593
   NADH|DPNH|Reducednicotinamide adenine dinucleotide| + Oxygen + H+ + Gibberellin A51 <=> H2O + NAD+|NAD|Nicotinamideadenine dinucleotide|DPN|Diphosphopyridinenucleotide|Nadide| + Gibberellin A34

21821. R15594
   NADH|DPNH|Reducednicotinamide adenine dinucleotide| + Oxygen + H+ + 2,3-Dehydro-gibberellin A9 <=> H2O + NAD+|NAD|Nicotinamideadenine dinucleotide|DPN|Diphosphopyridinenucleotide|Nadide| + Gibberellin A5

21822. R15595
   NADH|DPNH|Reducednicotinamide adenine dinucleotide| + Oxygen + H+ + Gibberellin A7 <=> H2O + NAD+|NAD|Nicotinamideadenine dinucleotide|DPN|Diphosphopyridinenucleotide|Nadide| + Gibberellin A3

21823. R9629
   Oxygen + Gibberellin A1 <=> Hydrogen peroxide|H2O2|Oxydol| + Gibberellin A3

21824. R14276
   NADPH + Oxygen + H+ + Gibberellin A7 <=> H2O + NADP+|NADP|Nicotinamideadenine dinucleotide phosphate|beta-Nicotinamideadenine dinucleotide phosphate|TPN|Triphosphopyridinenucleotide| + Gibberellin A3

21825. R20047
   Oxygen + 2 H+ + Gibberellin A7 <=> H2O + Gibberellin A3

21826. R42514
   UDP-glucose + Gibberellin A3 <=> UDP + Gibberellin 2-O-beta-D-glucoside

21827. R42924
   ADP + Gibberellin 2-O-beta-D-glucoside <=> ADP-glucose + Gibberellin A3

21828. R43637
   GDP + Gibberellin 2-O-beta-D-glucoside <=> GDP-mannose + Gibberellin A3

21829. R44094
   CDP + Gibberellin 2-O-beta-D-glucoside <=> CDP-glucose + Gibberellin A3

21830. R44557
   dTDP + Gibberellin 2-O-beta-D-glucoside <=> dTDP-glucose + Gibberellin A3

21831. R45043
   NDP + Gibberellin 2-O-beta-D-glucoside <=> NDP-hexose + Gibberellin A3

21832. R44909
   NDP + Homoplantaginin <=> NDP-hexose + Hispidulin

21833. R44910
   NDP + 6-Hydroxyluteolin 7-glucoside <=> NDP-hexose + 6-Hydroxyluteolin

21834. R44911
   NDP + Condurango glycoside A0 <=> NDP-hexose + Condurango glycoside A

21835. R44912
   NDP + Astragaloside VII <=> NDP-hexose + Astragaloside IV

21836. R44913
   NDP + Lividomycin A <=> NDP-hexose + Lividomycin B

21837. R44914
   NDP + Protojujuboside A <=> NDP-hexose + Protojujuboside B

21838. R44915
   NDP + Jujuboside A <=> NDP-hexose + Jujuboside B

21839. R44916
   NDP + Atractyloside D <=> NDP-hexose + Atractyloside C

21840. R44917
   NDP + Scopoloside I <=> NDP-hexose + Scopoloside II

21841. R44918
   NDP + L-Ascorbic acid-2-glucoside <=> Ascorbate + NDP-hexose

21842. R44919
   NDP + Spinosin <=> NDP-hexose + Swertisin

21843. R44920
   NDP + Peiminoside <=> NDP-hexose + Peimine

21844. R44921
   NDP + 6-O-Glc-paromamine <=> NDP-hexose + Paromamine

21845. R44922
   NDP + TRIBOA-glucoside <=> NDP-hexose + TRIBOA

21846. R25040
   S-Adenosyl-L-homocysteine|S-Adenosylhomocysteine| + DIMBOA <=> S-Adenosyl-L-methionine|S-Adenosylmethionine|AdoMet|SAM| + TRIBOA

21847. R26336
   5,6,7,8-Tetrahydromethanopterin|H4MPT|Tetrahydromethanopterin| + DIMBOA <=> 5-Methyl-5,6,7,8-tetrahydromethanopterin|5-Methyltetrahydromethanopterin|5-Methyl-H4MPT| + TRIBOA

21848. R42313
   UDP-glucose + TRIBOA <=> UDP + TRIBOA-glucoside

21849. R13652
   NADPH + Oxygen + H+ + DIBOA-glucoside <=> H2O + NADP+|NADP|Nicotinamideadenine dinucleotide phosphate|beta-Nicotinamideadenine dinucleotide phosphate|TPN|Triphosphopyridinenucleotide| + TRIBOA-glucoside

21850. R15884
   NADH|DPNH|Reducednicotinamide adenine dinucleotide| + Oxygen + H+ + DIBOA-glucoside <=> H2O + NAD+|NAD|Nicotinamideadenine dinucleotide|DPN|Diphosphopyridinenucleotide|Nadide| + TRIBOA-glucoside

21851. R26342
   5,6,7,8-Tetrahydromethanopterin|H4MPT|Tetrahydromethanopterin| + DIMBOA-glucoside <=> 5-Methyl-5,6,7,8-tetrahydromethanopterin|5-Methyltetrahydromethanopterin|5-Methyl-H4MPT| + TRIBOA-glucoside

21852. R42723
   ADP-glucose + TRIBOA <=> ADP + TRIBOA-glucoside

21853. R43462
   GDP-mannose + TRIBOA <=> GDP + TRIBOA-glucoside

21854. R43944
   CDP-glucose + TRIBOA <=> CDP + TRIBOA-glucoside

21855. R43915
   CDP + Genipin 1-beta-gentiobioside <=> CDP-glucose + Geniposide

21856. R43916
   CDP + Isoliquiritin <=> CDP-glucose + Isoliquiritigenin

21857. R43917
   CDP + Isomangiferin <=> CDP-glucose + Norathyriol

21858. R43918
   CDP + Liquiritin <=> CDP-glucose + Liquiritigenin

21859. R43919
   CDP + Kanokoside C <=> CDP-glucose + Kanokoside A

21860. R42331
   UDP-glucose + Kanokoside A <=> UDP + Kanokoside C

21861. R42891
   ADP + Kanokoside C <=> ADP-glucose + Kanokoside A

21862. R43434
   GDP-mannose + Kanokoside A <=> GDP + Kanokoside C

21863. R44342
   dTDP + Kanokoside C <=> dTDP-glucose + Kanokoside A

21864. R45497
   di-trans,poly-cis-Undecaprenyl diphosphate + Kanokoside C <=> alpha-D-Galactosyl-diphosphoundecaprenol + Kanokoside A

21865. R63313
   Orthophosphate + Kanokoside C <=> D-Glucose 1-phosphate + Kanokoside A

21866. R46093
   D-Glucose 1-phosphate + Polyprenylphosphate-glucose <=> Polyprenyl phosphate + alpha-Maltose 1-phosphate

21867. R46094
   D-Glucose 1-phosphate + beta-D-Mannosylphosphodecaprenol <=> Decaprenol phosphate + alpha-Maltose 1-phosphate

21868. R46095
   D-Glucose 1-phosphate + beta-D-Glucosyl-1-phosphoundecaprenol <=> all-trans-Undecaprenyl phosphate + alpha-Maltose 1-phosphate

21869. R46096
   D-Glucose 1-phosphate + 6-(D-Glucose-1-phospho)-D-mannosylglycoprotein <=> 6-Phospho-beta-D-galactoside + alpha-Maltose 1-phosphate

21870. R46367
   Orthophosphate + Cellopentaose <=> Polysaccharide + alpha-Maltose 1-phosphate

21871. R46704
   Orthophosphate + Celloheptaose <=> Glucomannan longer by one mannose unit + alpha-Maltose 1-phosphate

21872. R47256
   1,3-Diacylglycerol + alpha-Maltose 1-phosphate <=> Orthophosphate + alpha-D-Galactosyl-beta-D-galactosyldiacylglycerol

21873. R45618
   di-trans,poly-cis-Undecaprenyl diphosphate + alpha-D-Galactosyl-beta-D-galactosyldiacylglycerol <=> 1,3-Diacylglycerol + D-Glc-beta-(1->4)-Glc-alpha-1-diphospho-ditrans,octacis-undecaprenol

21874. R42362
   UDP-glucose + D-Glc-beta-(1->4)-Glc-alpha-1-diphospho-ditrans,octacis-undecaprenol <=> UDP + D-Man-alpha-(1->3)-D-Glc-beta-(1->4)-D-Glc-alpha-1-diphospho-ditrans,octacis-undecaprenol

21875. R42775
   ADP-glucose + D-Glc-beta-(1->4)-Glc-alpha-1-diphospho-ditrans,octacis-undecaprenol <=> ADP + D-Man-alpha-(1->3)-D-Glc-beta-(1->4)-D-Glc-alpha-1-diphospho-ditrans,octacis-undecaprenol

21876. R42958
   UDP-glucuronate + D-Man-alpha-(1->3)-D-Glc-beta-(1->4)-D-Glc-alpha-1-diphospho-ditrans,octacis-undecaprenol <=> UDP + D-GlcA-beta-(1->2)-D-Man-alpha-(1->3)-D-Glc-beta-(1->4)-D-Glc-alpha-1-diphospho-ditrans,octacis-undecaprenol

21877. R42361
   UDP-glucose + D-GlcA-beta-(1->2)-D-Man-alpha-(1->3)-D-Glc-beta-(1->4)-D-Glc-alpha-1-diphospho-ditrans,octacis-undecaprenol <=> UDP + D-Man-beta-(1->4)-GlcA-beta-(1->2)-D-Man-alpha-(1->3)-D-Glc-beta-(1->4)-D-Glc-alpha-1-diphospho-ditrans,octacis-undecaprenol

21878. R42777
   ADP-glucose + D-GlcA-beta-(1->2)-D-Man-alpha-(1->3)-D-Glc-beta-(1->4)-D-Glc-alpha-1-diphospho-ditrans,octacis-undecaprenol <=> ADP + D-Man-beta-(1->4)-GlcA-beta-(1->2)-D-Man-alpha-(1->3)-D-Glc-beta-(1->4)-D-Glc-alpha-1-diphospho-ditrans,octacis-undecaprenol

21879. R43499
   GDP-mannose + D-GlcA-beta-(1->2)-D-Man-alpha-(1->3)-D-Glc-beta-(1->4)-D-Glc-alpha-1-diphospho-ditrans,octacis-undecaprenol <=> GDP + D-Man-beta-(1->4)-GlcA-beta-(1->2)-D-Man-alpha-(1->3)-D-Glc-beta-(1->4)-D-Glc-alpha-1-diphospho-ditrans,octacis-undecaprenol

21880. R43975
   CDP-glucose + D-GlcA-beta-(1->2)-D-Man-alpha-(1->3)-D-Glc-beta-(1->4)-D-Glc-alpha-1-diphospho-ditrans,octacis-undecaprenol <=> CDP + D-Man-beta-(1->4)-GlcA-beta-(1->2)-D-Man-alpha-(1->3)-D-Glc-beta-(1->4)-D-Glc-alpha-1-diphospho-ditrans,octacis-undecaprenol

21881. R43920
   CDP + Kanokoside D <=> CDP-glucose + Patrinoside

21882. R43921
   CDP-glucose + Quercitrin <=> CDP + Multinoside A

21883. R43922
   CDP + cyclo-Dopa 5-O-glucoside <=> CDP-glucose + 2-Carboxy-2,3-dihydro-5,6-dihydroxyindole

21884. R42745
   ADP + cyclo-Dopa 5-O-glucoside <=> ADP-glucose + 2-Carboxy-2,3-dihydro-5,6-dihydroxyindole

21885. R43437
   GDP-mannose + 2-Carboxy-2,3-dihydro-5,6-dihydroxyindole <=> GDP + cyclo-Dopa 5-O-glucoside

21886. R43438
   GDP-D-mannuronate + cyclo-Dopa 5-O-glucoside <=> GDP + cyclo-Dopa-glucuronylglucoside

21887. R44346
   dTDP-D-galacturonate + cyclo-Dopa 5-O-glucoside <=> dTDP + cyclo-Dopa-glucuronylglucoside

21888. R46911
   Orthophosphate + cyclo-Dopa-glucuronylglucoside <=> 1-Phospho-alpha-D-galacturonate + cyclo-Dopa 5-O-glucoside

21889. R44345
   dTDP + cyclo-Dopa 5-O-glucoside <=> dTDP-glucose + 2-Carboxy-2,3-dihydro-5,6-dihydroxyindole

21890. R45519
   di-trans,poly-cis-Undecaprenyl diphosphate + cyclo-Dopa 5-O-glucoside <=> alpha-D-Galactosyl-diphosphoundecaprenol + 2-Carboxy-2,3-dihydro-5,6-dihydroxyindole

21891. R42564
   UDP-glucose + alpha-D-Galactosyl-diphosphoundecaprenol <=> UDP + D-Glc-beta-(1->4)-Glc-alpha-1-diphospho-ditrans,octacis-undecaprenol

21892. R42776
   ADP-glucose + alpha-D-Galactosyl-diphosphoundecaprenol <=> ADP + D-Glc-beta-(1->4)-Glc-alpha-1-diphospho-ditrans,octacis-undecaprenol

21893. R43478
   GDP-mannose + D-Glc-beta-(1->4)-Glc-alpha-1-diphospho-ditrans,octacis-undecaprenol <=> GDP + D-Man-alpha-(1->3)-D-Glc-beta-(1->4)-D-Glc-alpha-1-diphospho-ditrans,octacis-undecaprenol

21894. R43492
   GDP-D-mannuronate + D-Man-alpha-(1->3)-D-Glc-beta-(1->4)-D-Glc-alpha-1-diphospho-ditrans,octacis-undecaprenol <=> GDP + D-GlcA-beta-(1->2)-D-Man-alpha-(1->3)-D-Glc-beta-(1->4)-D-Glc-alpha-1-diphospho-ditrans,octacis-undecaprenol

21895. R44414
   dTDP-D-galacturonate + D-Man-alpha-(1->3)-D-Glc-beta-(1->4)-D-Glc-alpha-1-diphospho-ditrans,octacis-undecaprenol <=> dTDP + D-GlcA-beta-(1->2)-D-Man-alpha-(1->3)-D-Glc-beta-(1->4)-D-Glc-alpha-1-diphospho-ditrans,octacis-undecaprenol

21896. R44421
   dTDP-glucose + D-GlcA-beta-(1->2)-D-Man-alpha-(1->3)-D-Glc-beta-(1->4)-D-Glc-alpha-1-diphospho-ditrans,octacis-undecaprenol <=> dTDP + D-Man-beta-(1->4)-GlcA-beta-(1->2)-D-Man-alpha-(1->3)-D-Glc-beta-(1->4)-D-Glc-alpha-1-diphospho-ditrans,octacis-undecaprenol

21897. R44942
   NDP + D-Man-beta-(1->4)-GlcA-beta-(1->2)-D-Man-alpha-(1->3)-D-Glc-beta-(1->4)-D-Glc-alpha-1-diphospho-ditrans,octacis-undecaprenol <=> NDP-hexose + D-GlcA-beta-(1->2)-D-Man-alpha-(1->3)-D-Glc-beta-(1->4)-D-Glc-alpha-1-diphospho-ditrans,octacis-undecaprenol

21898. R44923
   NDP + 13-Sophorosyloxydocosanoic acid <=> NDP-hexose + 13-beta-D-Glucosyloxydocosanoate

21899. R44924
   NDP + Quercetin 3-O-rhamnoside 7-O-glucoside <=> NDP-hexose + Quercitrin

21900. R44925
   NDP + Glucovanillin <=> 4-Hydroxy-3-methoxy-benzaldehyde + NDP-hexose

21901. R44926
   NDP + Melibiulose <=> Sorbose + NDP-hexose

21902. R27503
   D-Glyceraldehyde 3-phosphate + Sorbose <=> D-Fructose 6-phosphate + D-Glyceraldehyde

21903. R12044
   Oxygen + Phenylpyruvate + (R)-2,3-Dihydroxypropane-1-sulfonate <=> CO2 + Sulfite + D-Glyceraldehyde + Phenylacetic acid

21904. R12242
   Oxygen + Phenylpyruvate + L-Cysteate <=> CO2 + Sulfite + Phenylacetic acid + 2-Aminomalonate semialdehyde

21905. R12374
   Oxygen + Phenylpyruvate + 3-Aminopropanesulfonate <=> CO2 + Sulfite + 3-Aminopropanal + Phenylacetic acid

21906. R10020
   N1-Acetylspermidine + FADH2 + 3-Aminopropanal <=> H2O + FAD + N1-Acetylspermine

21907. R10019
   Spermidine + FADH2 + 3-Acetamidopropanal <=> H2O + FAD + N1-Acetylspermine

21908. R27452
   Orthophosphate + N1,N12-Diacetylspermine <=> Acetyl phosphate + N1-Acetylspermine

21909. R41281
   Acetyl-CoA|Acetylcoenzyme A| + Spermine <=> CoA|CoenzymeA|CoA-SH| + N1-Acetylspermine

21910. R27831
   CoA|CoenzymeA|CoA-SH| + 17,21-Dihydroxypregn-4-ene-3,11,20-trione 21-(hydrogensuccinate) <=> Succinyl-CoA + Cortisone

21911. R9624
   Oxygen + Cortisone <=> Hydrogen peroxide|H2O2|Oxydol| + Prednisone

21912. R9552
   Oxygen + Glycidyl stearate <=> Hydrogen peroxide|H2O2|Oxydol| + Glycidyl oleate

21913. R18817
   2 NADPH + Oxygen + H+ + Glycidyl oleate <=> H2O + 2 NADP+|NADP|Nicotinamideadenine dinucleotide phosphate|beta-Nicotinamideadenine dinucleotide phosphate|TPN|Triphosphopyridinenucleotide| + (9Z)-Octadecenoic acid + Glycidol

21914. R6647
   NADPH + H+ + alpha,beta-Didehydrotryptophan <=> NADP+|NADP|Nicotinamideadenine dinucleotide phosphate|beta-Nicotinamideadenine dinucleotide phosphate|TPN|Triphosphopyridinenucleotide| + L-Tryptophan

21915. R6653
   NADPH + H+ + 3-Hydroxyestra-1,3,5(10),6-tetraen-17-one <=> NADP+|NADP|Nicotinamideadenine dinucleotide phosphate|beta-Nicotinamideadenine dinucleotide phosphate|TPN|Triphosphopyridinenucleotide| + Estrone

21916. R9613
   Oxygen + Estrone <=> Hydrogen peroxide|H2O2|Oxydol| + Equilin

21917. R18313
   2 NADPH + Oxygen + H+ + Sodium equilin sulfate <=> H2O + 2 NADP+|NADP|Nicotinamideadenine dinucleotide phosphate|beta-Nicotinamideadenine dinucleotide phosphate|TPN|Triphosphopyridinenucleotide| + Sulfate + Equilin

21918. R113881
   3'-Phosphoadenylyl sulfate|3'-Phosphoadenosine5'-phosphosulfate|3'-Phospho-5'-adenylylsulfate|PAPS| + Equilin <=> Adenosine 3',5'-bisphosphate + Sodium equilin sulfate

21919. R9698
   Oxygen + Estrone 3-sulfate <=> Hydrogen peroxide|H2O2|Oxydol| + Sodium equilin sulfate

21920. R114045
   AMP + Sodium equilin sulfate <=> Adenylyl sulfate + Equilin

21921. R114128
   D-Galactose 6-sulfate + Equilin <=> D-Glucose + Sodium equilin sulfate

21922. R114210
   UDP-N-acetyl-D-galactosamine 4-sulfate + Equilin <=> UDP-N-acetyl-alpha-D-glucosamine|UDP-N-acetyl-D-glucosamine|UDP-N-acetylglucosamine| + Sodium equilin sulfate

21923. R114291
   L-Serine O-sulfate + Equilin <=> L-Serine + Sodium equilin sulfate

21924. R114373
   Alcohol + Sodium equilin sulfate <=> Alkyl sulfate + Equilin

21925. R114452
   Ascorbate + Sodium equilin sulfate <=> Ascorbate 2-sulfate + Equilin

21926. R114530
   Choline sulfate + Equilin <=> Choline + Sodium equilin sulfate

21927. R114609
   Methanol + Sodium equilin sulfate <=> Monomethyl sulfate + Equilin

21928. R114759
   N-Acetylglucosamine 4-sulfate + Equilin <=> N-Acetyl-D-glucosamine + Sodium equilin sulfate

21929. R114760
   N-Acetyl-D-glucosamine 6-sulfate + Equilin <=> N-Acetyl-D-glucosamine + Sodium equilin sulfate

21930. R114834
   Aryl sulfate + Equilin <=> Phenol + Sodium equilin sulfate

21931. R114907
   Glycerone sulfate + Equilin <=> Glycerone + Sodium equilin sulfate

21932. R114979
   (S)-2-O-Sulfolactate + Equilin <=> (S)-Lactate + Sodium equilin sulfate

21933. R115050
   Equilin + Cholesterol sulfate <=> Cholesterol + Sodium equilin sulfate

21934. R115120
   L-Iduronate 2-sulfate + Equilin <=> D-Glucuronate + Sodium equilin sulfate

21935. R115196
   Steryl sulfate + Equilin <=> Sterol + Sodium equilin sulfate

21936. R115197
   Heparin + Equilin <=> Sodium equilin sulfate + [Heparan sulfate]-glucosamine

21937. R115324
   Quercetin + Sodium equilin sulfate <=> Quercetin 3-sulfate + Equilin

21938. R115453
   Chondroitin + Sodium equilin sulfate <=> Chondroitin 4-sulfate + Equilin

21939. R115454
   Chondroitin + Sodium equilin sulfate <=> Chondroitin 6-sulfate + Equilin

21940. R115518
   Estrone 3-sulfate + Equilin <=> Estrone + Sodium equilin sulfate

21941. R115583
   Protein tyrosine + Sodium equilin sulfate <=> Protein tyrosine-O-sulfate + Equilin

21942. R115707
   Quercetin 3,4'-bissulfate + Equilin <=> Quercetin 3-sulfate + Sodium equilin sulfate

21943. R115708
   Quercetin 3,3'-bissulfate + Equilin <=> Quercetin 3-sulfate + Sodium equilin sulfate

21944. R115769
   Chondroitin 4-sulfate + Sodium equilin sulfate <=> Equilin + Chondroitin 4,6-sulfate

21945. R115830
   Chondroitin 6-sulfate + Sodium equilin sulfate <=> Equilin + Chondroitin 4,6-sulfate

21946. R115888
   Cortisol 21-sulfate + Equilin <=> Cortisol + Sodium equilin sulfate

21947. R115949
   Estradiol-17beta 3-sulfate + Equilin <=> Estradiol-17beta + Sodium equilin sulfate

21948. R116005
   Polyvinyl alcohol + Sodium equilin sulfate <=> Polyvinyl sulfate + Equilin

21949. R113935
   3'-Phosphoadenylyl sulfate|3'-Phosphoadenosine5'-phosphosulfate|3'-Phospho-5'-adenylylsulfate|PAPS| + Polyvinyl alcohol <=> Adenosine 3',5'-bisphosphate + Polyvinyl sulfate

21950. R113964
   AMP + Polyvinyl sulfate <=> Adenylyl sulfate + Polyvinyl alcohol

21951. R60069
   ATP + Adenylyl sulfate <=> ADP + 2'-Phosphoadenylylsulfate

21952. R62618
   ATP + 2'-Phosphoadenylylsulfate <=> Adenylyl sulfate + Adenosine tetraphosphate

21953. R62526
   ATP + 3'-Phosphoadenylyl sulfate|3'-Phosphoadenosine5'-phosphosulfate|3'-Phospho-5'-adenylylsulfate|PAPS| <=> Adenylyl sulfate + Adenosine tetraphosphate

21954. R63470
   Orthophosphate + 3'-Phosphoadenylyl sulfate|3'-Phosphoadenosine5'-phosphosulfate|3'-Phospho-5'-adenylylsulfate|PAPS| <=> Diphosphate + Adenylyl sulfate

21955. R63631
   Orthophosphate + 2'-Phosphoadenylylsulfate <=> Diphosphate + Adenylyl sulfate

21956. R64127
   Diphosphate + 3'-Phosphoadenylyl sulfate|3'-Phosphoadenosine5'-phosphosulfate|3'-Phospho-5'-adenylylsulfate|PAPS| <=> Adenylyl sulfate + Polyphosphate

21957. R64219
   Diphosphate + 2'-Phosphoadenylylsulfate <=> Adenylyl sulfate + Polyphosphate

21958. R64449
   UDP + 3'-Phosphoadenylyl sulfate|3'-Phosphoadenosine5'-phosphosulfate|3'-Phospho-5'-adenylylsulfate|PAPS| <=> UTP + Adenylyl sulfate

21959. R64538
   UDP + 2'-Phosphoadenylylsulfate <=> UTP + Adenylyl sulfate

21960. R64954
   AMP + 3'-Phosphoadenylyl sulfate|3'-Phosphoadenosine5'-phosphosulfate|3'-Phospho-5'-adenylylsulfate|PAPS| <=> ADP + Adenylyl sulfate

21961. R65058
   AMP + 2'-Phosphoadenylylsulfate <=> ADP + Adenylyl sulfate

21962. R65315
   D-Glucose + 3'-Phosphoadenylyl sulfate|3'-Phosphoadenosine5'-phosphosulfate|3'-Phospho-5'-adenylylsulfate|PAPS| <=> D-Glucose 6-phosphate + Adenylyl sulfate

21963. R65449
   D-Glucose + 2'-Phosphoadenylylsulfate <=> D-Glucose 6-phosphate + Adenylyl sulfate

21964. R65795
   GDP + 3'-Phosphoadenylyl sulfate|3'-Phosphoadenosine5'-phosphosulfate|3'-Phospho-5'-adenylylsulfate|PAPS| <=> GTP + Adenylyl sulfate

21965. R65879
   GDP + 2'-Phosphoadenylylsulfate <=> GTP + Adenylyl sulfate

21966. R66030
   DNA + 3'-Phosphoadenylyl sulfate|3'-Phosphoadenosine5'-phosphosulfate|3'-Phospho-5'-adenylylsulfate|PAPS| <=> Adenylyl sulfate + 5'-Phospho-DNA

21967. R62796
   NADPH + Double-stranded DNA <=> NADH|DPNH|Reducednicotinamide adenine dinucleotide| + DNA + 5'-Phospho-DNA

21968. R62803
   NADPH + DNA <=> NADH|DPNH|Reducednicotinamide adenine dinucleotide| + 5'-Phospho-DNA

21969. R63044
   NADP+|NADP|Nicotinamideadenine dinucleotide phosphate|beta-Nicotinamideadenine dinucleotide phosphate|TPN|Triphosphopyridinenucleotide| + Double-stranded DNA <=> NAD+|NAD|Nicotinamideadenine dinucleotide|DPN|Diphosphopyridinenucleotide|Nadide| + DNA + 5'-Phospho-DNA

21970. R63051
   NADP+|NADP|Nicotinamideadenine dinucleotide phosphate|beta-Nicotinamideadenine dinucleotide phosphate|TPN|Triphosphopyridinenucleotide| + DNA <=> NAD+|NAD|Nicotinamideadenine dinucleotide|DPN|Diphosphopyridinenucleotide|Nadide| + 5'-Phospho-DNA

21971. R63382
   Orthophosphate + 5'-Phosphooligonucleotide <=> Diphosphate + 5'-Phospho-DNA

21972. R63579
   Orthophosphate + 5'-Phospho-DNA <=> Diphosphate + DNA

21973. R42457
   UDP-glucose + Double-stranded DNA <=> UDP + DNA + Glucosylated DNA

21974. R42886
   ADP + Glucosylated DNA <=> DNA + ADP-glucose

21975. R43241
   UDP + Glucosylated DNA <=> UDP-glucose + DNA

21976. R42305
   UDP-glucose + 7-Hydroxyflavanone <=> UDP + Flavanone 7-O-beta-D-glucoside

21977. R19426
   2 NADPH + Oxygen + H+ + Flavanone 7-O-beta-D-glucoside <=> H2O + 2 NADP+|NADP|Nicotinamideadenine dinucleotide phosphate|beta-Nicotinamideadenine dinucleotide phosphate|TPN|Triphosphopyridinenucleotide| + D-Glucose + 7-Hydroxyflavanone

21978. R13578
   NADPH + Oxygen + H+ + 7-Hydroxyflavanone <=> H2O + NADP+|NADP|Nicotinamideadenine dinucleotide phosphate|beta-Nicotinamideadenine dinucleotide phosphate|TPN|Triphosphopyridinenucleotide| + Pinocembrin

21979. R6660
   NADPH + H+ + Estra-1,3,5(10),6-tetraen-3,17beta-diol <=> NADP+|NADP|Nicotinamideadenine dinucleotide phosphate|beta-Nicotinamideadenine dinucleotide phosphate|TPN|Triphosphopyridinenucleotide| + Estradiol-17beta

21980. R6663
   NADPH + H+ + Flavone <=> NADP+|NADP|Nicotinamideadenine dinucleotide phosphate|beta-Nicotinamideadenine dinucleotide phosphate|TPN|Triphosphopyridinenucleotide| + Flavanone

21981. R6664
   NADPH + H+ + Naringenin chalcone <=> NADP+|NADP|Nicotinamideadenine dinucleotide phosphate|beta-Nicotinamideadenine dinucleotide phosphate|TPN|Triphosphopyridinenucleotide| + Phloretin

21982. R6669
   NADPH + H+ + 2-Hydroxy-6-ketononatrienedioate <=> NADP+|NADP|Nicotinamideadenine dinucleotide phosphate|beta-Nicotinamideadenine dinucleotide phosphate|TPN|Triphosphopyridinenucleotide| + 2-Hydroxy-6-oxonona-2,4-diene-1,9-dioate

21983. R9737
   Oxygen + 2-Hydroxy-6-oxonona-2,4-diene-1,9-dioate <=> Hydrogen peroxide|H2O2|Oxydol| + 2-Hydroxy-6-ketononatrienedioate

21984. R18278
   2 NADPH + Oxygen + H+ + 2-Hydroxy-6-ketononatrienedioate <=> H2O + 2 NADP+|NADP|Nicotinamideadenine dinucleotide phosphate|beta-Nicotinamideadenine dinucleotide phosphate|TPN|Triphosphopyridinenucleotide| + Fumarate + 2-Hydroxy-2,4-pentadienoate

21985. R16557
   NADH|DPNH|Reducednicotinamide adenine dinucleotide| + Oxygen + H+ + Fumarate <=> H2O + NAD+|NAD|Nicotinamideadenine dinucleotide|DPN|Diphosphopyridinenucleotide|Nadide| + 2-Hydroxyethylenedicarboxylate

21986. R15597
   NADH|DPNH|Reducednicotinamide adenine dinucleotide| + Oxygen + H+ + Gibberellin A34-catabolite <=> H2O + NAD+|NAD|Nicotinamideadenine dinucleotide|DPN|Diphosphopyridinenucleotide|Nadide| + Gibberellin A8-catabolite

21987. R15598
   NADH|DPNH|Reducednicotinamide adenine dinucleotide| + Oxygen + H+ + Kaur-16-en-18-al <=> H2O + NAD+|NAD|Nicotinamideadenine dinucleotide|DPN|Diphosphopyridinenucleotide|Nadide| + Kaur-16-en-18-oic acid

21988. R15599
   NADH|DPNH|Reducednicotinamide adenine dinucleotide| + Oxygen + H+ + Kaur-16-en-18-oic acid <=> H2O + NAD+|NAD|Nicotinamideadenine dinucleotide|DPN|Diphosphopyridinenucleotide|Nadide| + ent-7alpha-Hydroxykaur-16-en-19-oic acid

21989. R15600
   NADH|DPNH|Reducednicotinamide adenine dinucleotide| + Oxygen + H+ + Kaur-16-en-18-oic acid <=> H2O + NAD+|NAD|Nicotinamideadenine dinucleotide|DPN|Diphosphopyridinenucleotide|Nadide| + Steviol

21990. R14628
   NADPH + Oxygen + H+ + Kaur-16-en-18-oic acid <=> H2O + NADP+|NADP|Nicotinamideadenine dinucleotide phosphate|beta-Nicotinamideadenine dinucleotide phosphate|TPN|Triphosphopyridinenucleotide| + Steviol

21991. R20051
   Oxygen + 2 H+ + Kaur-16-en-18-oic acid <=> H2O + Steviol

21992. R6670
   NADPH + H+ + Dehydro-D-arabinono-1,4-lactone <=> NADP+|NADP|Nicotinamideadenine dinucleotide phosphate|beta-Nicotinamideadenine dinucleotide phosphate|TPN|Triphosphopyridinenucleotide| + D-Arabinono-1,4-lactone

21993. R22057
   NADH|DPNH|Reducednicotinamide adenine dinucleotide| + H+ + D-Arabinono-1,4-lactone <=> H2O + NAD+|NAD|Nicotinamideadenine dinucleotide|DPN|Diphosphopyridinenucleotide|Nadide| + Deoxyribonolactone

21994. R15601
   NADH|DPNH|Reducednicotinamide adenine dinucleotide| + Oxygen + H+ + Kaur-16-en-18-oic acid <=> H2O + NAD+|NAD|Nicotinamideadenine dinucleotide|DPN|Diphosphopyridinenucleotide|Nadide| + Grandifloric acid

21995. R14629
   NADPH + Oxygen + H+ + Kaur-16-en-18-oic acid <=> H2O + NADP+|NADP|Nicotinamideadenine dinucleotide phosphate|beta-Nicotinamideadenine dinucleotide phosphate|TPN|Triphosphopyridinenucleotide| + Grandifloric acid

21996. R20052
   Oxygen + 2 H+ + Kaur-16-en-18-oic acid <=> H2O + Grandifloric acid

21997. R21813
   H2O + NAD+|NAD|Nicotinamideadenine dinucleotide|DPN|Diphosphopyridinenucleotide|Nadide| + Kaur-16-en-18-oic acid <=> NADH|DPNH|Reducednicotinamide adenine dinucleotide| + H+ + Grandifloric acid

21998. R15602
   NADH|DPNH|Reducednicotinamide adenine dinucleotide| + Oxygen + H+ + ent-7alpha-Hydroxykaur-16-en-19-oic acid <=> H2O + NAD+|NAD|Nicotinamideadenine dinucleotide|DPN|Diphosphopyridinenucleotide|Nadide| + 6beta,7beta-Dihydroxykaurenoic acid

21999. R15603
   NADH|DPNH|Reducednicotinamide adenine dinucleotide| + Oxygen + H+ + (-)-Abietadiene <=> H2O + NAD+|NAD|Nicotinamideadenine dinucleotide|DPN|Diphosphopyridinenucleotide|Nadide| + Abietinol

22000. R15604
   NADH|DPNH|Reducednicotinamide adenine dinucleotide| + Oxygen + H+ + Levopimaradiene <=> H2O + NAD+|NAD|Nicotinamideadenine dinucleotide|DPN|Diphosphopyridinenucleotide|Nadide| + Levopimarinol

22001. R15605
   NADH|DPNH|Reducednicotinamide adenine dinucleotide| + Oxygen + H+ + Neoabietadiene <=> H2O + NAD+|NAD|Nicotinamideadenine dinucleotide|DPN|Diphosphopyridinenucleotide|Nadide| + Neoabietinol

22002. R15606
   NADH|DPNH|Reducednicotinamide adenine dinucleotide| + Oxygen + H+ + Palustradiene <=> H2O + NAD+|NAD|Nicotinamideadenine dinucleotide|DPN|Diphosphopyridinenucleotide|Nadide| + Palustradienol

22003. R14528
   NADPH + Oxygen + H+ + Palustradiene <=> H2O + NADP+|NADP|Nicotinamideadenine dinucleotide phosphate|beta-Nicotinamideadenine dinucleotide phosphate|TPN|Triphosphopyridinenucleotide| + Palustradienol

22004. R21817
   NADH|DPNH|Reducednicotinamide adenine dinucleotide| + H+ + Palustradienol <=> H2O + NAD+|NAD|Nicotinamideadenine dinucleotide|DPN|Diphosphopyridinenucleotide|Nadide| + Palustradiene

22005. R15607
   NADH|DPNH|Reducednicotinamide adenine dinucleotide| + Oxygen + H+ + Abietinol <=> H2O + NAD+|NAD|Nicotinamideadenine dinucleotide|DPN|Diphosphopyridinenucleotide|Nadide| + Abieta-7,13-dien-18,18-diol

22006. R14529
   NADPH + Oxygen + H+ + Abietinol <=> H2O + NADP+|NADP|Nicotinamideadenine dinucleotide phosphate|beta-Nicotinamideadenine dinucleotide phosphate|TPN|Triphosphopyridinenucleotide| + Abieta-7,13-dien-18,18-diol

22007. R132885
   Abieta-7,13-dien-18,18-diol <=> H2O + Abietal

22008. R10361
   Hydrogen peroxide|H2O2|Oxydol| + Abietinol <=> 2 H2O + Abietal

22009. R133537
   Palustradienal <=> Abietal

22010. R6681
   NADP+|NADP|Nicotinamideadenine dinucleotide phosphate|beta-Nicotinamideadenine dinucleotide phosphate|TPN|Triphosphopyridinenucleotide| + Dihydrocoumarin <=> NADPH + H+ + Coumarin

22011. R9678
   Oxygen + Dihydrocoumarin <=> Hydrogen peroxide|H2O2|Oxydol| + Coumarin

22012. R9553
   Oxygen + N'-Nitrosoanabasine <=> Hydrogen peroxide|H2O2|Oxydol| + N'-Nitrosoanatabine

22013. R9561
   Oxygen + Colneleate <=> Hydrogen peroxide|H2O2|Oxydol| + Colnelenic acid